AGORA2 Escherichia coli KTE78: Unassigned
Organism: Escherichia coli KTE78
5 reactions and 8 genes.

- ATP + H+ + Propionate -> Propinol adenylate + Diphosphate in the cytosol. Propanoate:CoA ligase (AMP-forming) irreversible, encoded by WP_001577534.1 or A1US_RS21790.
- Propinol adenylate + CoA <-> AMP + H+ + Propanoyl-CoA in the cytosol. Propinol Adenylate:Coa Ligase (AMP-Forming) Ec:6.2.1.17 Ec:6.2.1.1, encoded by WP_001577534.1 or A1US_RS21790.
- ATP + D-glycerate -> 3-Phospho-D-glycerate + ADP + H+ in the cytosol. ATP:(R)-Glycerate 3-Phosphotransferase Ec:2.7.1.31, encoded by (A1US_RS17405 or WP_001390083.1) or (A1US_RS12115 or A1US_RS08210 or WP_001302086.1).
- Isocitrate + NADP+ <-> oxalatosuccinate(3-) + H+ + NADPH in the cytosol. Isocitrate:NADP+ Oxidoreductase (Decarboxylating) Ec:1.1.1.42, encoded by A1US_RS14255.
- oxalatosuccinate(3-) + H+ -> 2-Oxoglutarate + CO2 in the cytosol. Oxalosuccinate:NADP+ Oxidoreductase (Decarboxylating) Ec:1.1.1.42, encoded by A1US_RS14255.